One subsystem of ecModel (SysBioChalmers/EnzymeConstrained_humanModels), a genome-scale metabolic model of Homo sapiens: 13 reactions and 6 genes.
The model file names no subsystems; reactions are grouped by the subsystem or pathway that their identifiers have in BiGG, VMH, KEGG or MetaCyc, so a group may be only a fragment of its pathway.

- ATP [cytosol] + cholesterol [Golgi apparatus] + H2O [cytosol] → ADP [cytosol] + cholesterol [cytosol] + H+ [cytosol] + Pi [cytosol]. Cholesterol Efflux (ATP Depedent), Golgi Apparatus (EC 2.8.2.2), encoded by ABCA1.
- H+ [Golgi apparatus] + K+ [cytosol] → H+ [cytosol] + K+ [Golgi apparatus]. Potassium Transport via Proton Antiport (EC 2.3.1.85), encoded by SLC9A7 or SLC9A8.
- H+ [Golgi apparatus] + Na+ [cytosol] → H+ [cytosol] + Na+ [Golgi apparatus]. Sodium Proton Antiporter (H:Na Is 1:1), encoded by SLC9A7 or SLC9A8.
- Phytoceramide [cytosol] → Phytoceramide [Golgi apparatus]. Phytoceramide Transport, Golgi Apparatus, no gene assigned.
- dihydroceramide pool [cytosol] → dihydroceramide pool [Golgi apparatus]. Dihydroceramide Transport, Golgi Apparatus, no gene assigned.
- Phytosphingosine [Golgi apparatus] → Phytosphingosine [cytosol]. Phytosphingosine Transport, from Golgi to Cytosol (Flippase?), no gene assigned.
- ADP [Golgi apparatus] + ATP [cytosol] → ADP [cytosol] + ATP [Golgi apparatus]. ADP/ATP Transporter, Golgi, no gene assigned.
- H+ [cytosol] + K+ [Golgi apparatus] → H+ [Golgi apparatus] + K+ [cytosol]. Potassium Transport via Proton Antiport (reversible) (EC 2.3.1.85), encoded by SLC9A7 or SLC9A8.
- H+ [cytosol] + Na+ [Golgi apparatus] → H+ [Golgi apparatus] + Na+ [cytosol]. Sodium Proton Antiporter (H:Na Is 1:1) (reversible), encoded by SLC9A7 or SLC9A8.
- N-acetylgalactosamine [Golgi apparatus] → N-acetylgalactosamine [cytosol]. N-Acetyl-Galactosamine Intracellular Transport, no gene assigned.
- N-acetylgalactosamine [cytosol] → N-acetylgalactosamine [Golgi apparatus]. N-Acetyl-Galactosamine Intracellular Transport (reversible), no gene assigned.
- Protein-Linked Serine Or Threonine Residue (O-Glycosylation Site) [Golgi apparatus] → Protein-Linked Serine Or Threonine Residue (O-Glycosylation Site) [lysosome]. Ser/Thr Transport (from Golgi to Lysosome), encoded by AKR7A2 or AKR1B1 or AKR1A1.
- Protein-Linked Serine Or Threonine Residue (O-Glycosylation Site) [lysosome] → Protein-Linked Serine Or Threonine Residue (O-Glycosylation Site) [Golgi apparatus]. Ser/Thr Transport (from Golgi to Lysosome) (reversible), no gene assigned.

Subsystem: Transport, golgi apparatus